Methionine and cysteine metabolism in Enterococcus faecium UAA407
Subsystem of AGORA2 Enterococcus faecium UAA407, a genome-scale metabolic model of Enterococcus faecium UAA407, version 2.01. It holds 12 reactions and 17 genes.

1. S-adenosylhomocysteine nucleosidase reversible, EC 3.2.2.9
   S-Adenosyl-L-homocysteine + H2O <-> Adenine + S-Ribosyl-L-homocysteine  (cytosol)
   Genes: UIS_RS08940 and UIS_RS08940

2. S-ribosylhomocysteine cleavage enzyme, EC 4.4.1.21
   S-Ribosyl-L-homocysteine -> 4,5-dihydroxy-2,3-pentanedione + L-homocysteine  (cytosol)
   Genes: UIS_RS11530

3. Cystathionine Beta-Synthase, EC 4.2.1.22
   L-homocysteine + L-serine -> L-cystathionine + H2O  (cytosol)
   Genes: 1158636.3.1190_8.peg or 1158636.3.2082_5.peg

4. Cystathionine G-Lyase, EC 4.4.1.1
   L-cystathionine + H2O -> 2-Oxobutanoate + L-cysteine + Ammonium  (cytosol)
   Genes: UIS_RS11535

5. Cysteine Desulfhydrase, EC 4.4.1.1
   L-cysteine + H2O -> Hydrogen sulfide + Ammonium + Pyruvate  (cytosol)
   Genes: UIS_RS11535 or UIS_RS11480

6. cysteine synthase, EC 2.5.1.47
   O-Acetyl-L-serine + Hydrogen sulfide -> Acetate + L-cysteine + H+  (cytosol)
   Genes: 1158636.3.1190_8.peg or 1158636.3.2082_5.peg

7. cysteine synthase (Thiosulfate), EC 2.5.1.47
   O-Acetyl-L-serine + Reduced thioredoxin + thiosulfate(2-) <-> Acetate + L-cysteine + H+ + Sulfite + Oxidized thioredoxin  (cytosol)
   Genes: UIS_RS15760

8. L-methionine-S-oxide reductase, reversible, EC 1.8.4.13, 1.8.4.14
   L-Methionine Sulfoxide + Reduced thioredoxin <-> H2O + L-methionine + Oxidized thioredoxin  (cytosol)
   Genes: UIS_RS07840 or UIS_RS16695 or UIS_RS07210

9. Methionine Adenosyltransferase, EC 2.5.1.6
   ATP + H2O + L-methionine -> S-Adenosyl-L-methionine + phosphate + Diphosphate  (cytosol)
   Genes: UIS_RS07655

10. 5 methyltetrahydropteroyltriglutamate homocysteine S methyltransferase, EC 2.1.1.14
   5 Methyltetrahydropteroyltri L glutamate + L-homocysteine -> L-methionine + Tetrahydropteroyltri L glutamate  (cytosol)
   Genes: 1158636.3.807_20.peg

11. Serine acetyltransferase (EC 2.3.1.30)
   Acetyl-CoA + L-serine -> O-Acetyl-L-serine + CoA  (cytosol)
   Genes: 1158636.3.1198_3.peg or 1158636.3.2700_1.peg or 1158636.3.2720_2.peg

12. L-Serine Ammonia-Lyase Ec:4.3.1.17
   L-serine -> Ammonium + Pyruvate  (cytosol)
   Genes: UIS_RS06105 and UIS_RS06110